KBase model GCF_000265295.1: genome-scale metabolic model of Sulfurospirillum barnesii SES-3

The model has 972 reactions, 936 metabolites and 604 genes. Metabolites by compartment: cytosol 861, extracellular space 75.
The model file names no subsystems; reactions are grouped by the subsystem or pathway that their identifiers have in BiGG, VMH, KEGG or MetaCyc, so a group may be only a fragment of its pathway.

Subsystems (reactions, genes):
- Reactions with no subsystem: 209, 158
- Exchange and demand reactions: 77, 0
- Glycerophospholipid metabolism: 62, 13
- Transport: 48, 32
- Purine metabolism: 42, 27
- Porphyrin and chlorophyll metabolism: 34, 23
- Pyrimidine metabolism: 31, 24
- Fatty acid biosynthesis: 29, 16
- Arginine and proline metabolism: 23, 17
- Phenylalanine, tyrosine and tryptophan biosynthesis: 19, 17
- Lipopolysaccharide biosynthesis: 18, 12
- Glycolysis / Gluconeogenesis: 16, 16
- Transport, Inner Membrane: 16, 20
- Folate biosynthesis: 15, 9
- Oxidative Phosphorylation: 13, 25
- Alanine, aspartate and glutamate metabolism: 13, 20
- Glycine, serine and threonine metabolism: 13, 17
- Terpenoid backbone biosynthesis: 12, 6
- Cysteine and methionine metabolism: 11, 12
- Pantothenate and CoA biosynthesis: 11, 8
- Histidine metabolism: 11, 10
- Amino sugar and nucleotide sugar metabolism: 11, 13
- Ubiquinone and other terpenoid-quinone biosynthesis: 11, 3
- Lysine biosynthesis: 10, 7
- Lipopolysaccharide Biosynthesis / Recycling: 10, 0
- Vitamin B6 metabolism: 9, 6
- Riboflavin metabolism: 9, 7
- Nicotinate and nicotinamide metabolism: 9, 7
- Valine, leucine and isoleucine biosynthesis: 9, 8
- Pyruvate metabolism: 8, 7
- Citrate cycle (TCA cycle): 8, 9
- Glyoxylate and dicarboxylate metabolism: 8, 11
- Peptidoglycan biosynthesis: 7, 4
- One carbon pool by folate: 7, 4
- Thiamine metabolism: 6, 5
- Inorganic Ion Transport and Metabolism: 6, 15
- Pentose phosphate pathway: 6, 6
- Cofactor and Prosthetic Group Biosynthesis: 5, 9
- Propanoate metabolism: 5, 3
- Streptomycin biosynthesis: 4, 4
- Phenylalanine metabolism: 3, 4
- Carbon fixation in photosynthetic organisms: 3, 3
- Valine, leucine and isoleucine degradation: 3, 1
- D-Alanine metabolism: 3, 2
- Nitrogen metabolism: 3, 5
- Citric Acid Cycle: 3, 6
- Glutathione metabolism: 3, 5
- Biotin metabolism: 3, 3
- Transport, extracellular: 3, 2
- beta-Alanine metabolism: 3, 3
- Biosynthesis of siderophore group nonribosomal peptides: 2, 2
- Lysine degradation: 2, 1
- Cysteine Metabolism: 2, 3
- Lipid A-core biosynthesis (E. coli K-12): 2, 2
- Taurine and hypotaurine metabolism: 2, 2
- Transport, Vacuolar: 2, 1
- Methane metabolism: 2, 2
- Phosphonate and phosphinate metabolism: 2, 2
- Sulfur metabolism: 2, 1
- superpathway of chorismate metabolism: 2, 1
- Butanoate metabolism: 2, 3
- Fructose and mannose metabolism: 2, 2
- D-Glutamine and D-glutamate metabolism: 2, 2
- adenosylcobalamin biosynthesis II (aerobic): 2, 1
- long-chain fatty acid activation: 2, 2
- Glycerolipid metabolism: 2, 1
- S-adenosyl-L-methionine cycle I: 1, 1
- superpathway of (Kdo)2-lipid A biosynthesis: 1, 1
- (aminomethyl)phosphonate degradation: 1, 1
- Purine and Pyrimidine Biosynthesis: 1, 1
- superpathway of phospholipid biosynthesis I (bacteria): 1, 2
- Peptidoglycan Metabolism: 1, 1
- Aminobenzoate degradation: 1, 2
- Pentose and glucuronate interconversions: 1, 1
- Naphthalene degradation: 1, 1
- superoxide radicals degradation: 1, 2
- TCA cycle VII (acetate-producers): 1, 1
- Galactose metabolism: 1, 1
- Oxidoreduction of electron transfer metabolites: 1, 25
- rubber biosynthesis: 1, 1
- ATP biosynthesis: 1, 5
- enterobacterial common antigen biosynthesis: 1, 2
- aerobic respiration I (cytochrome c): 1, 5
- Selenocompound metabolism: 1, 1
- L-methionine salvage from L-homocysteine: 1, 1
- Central Metabolism: 1, 4
- Carbon fixation pathways in prokaryotes: 1, 5
- Channel-type facilitator: 1, 4
- Styrene degradation: 1, 2
- Nucleotide Metabolism: 1, 1
- arsenic detoxification (mammals): 1, 1
- superpathway of histidine, purine, and pyrimidine biosynthesis: 1, 1
- Transport, Outer Membrane Porin: 1, 1
- Tryptophan metabolism: 1, 2
- superpathway of purine nucleotides de novo biosynthesis II: 1, 1
- Fatty acid activation: 1, 2
- Benzoate degradation: 1, 1
- L-lysine biosynthesis I: 1, 0
- L-isoleucine degradation I: 1, 0
- Lipids: 1, 0
- L-leucine degradation I: 1, 0
- Fatty acid synthesis: 1, 0
- Teichoic acid biosynthesis: 1, 0
- Toluene degradation: 1, 0
- Valine, leucine, and isoleucine metabolism: 1, 0

Biomass reaction GramNegativeBiomass auto biomass: 35.5403 H2O + 40.1102 ATP + 0.00309647 NAD + 0.00309647 NADP + 0.00309647 CoA + 0.00309647 FAD + 0.00309647 Pyridoxal phosphate + 0.00309647 S-Adenosyl-L-methionine + 0.219088 L-Glutamate + 0.00309647 Heme + 0.00309647 Mn2+ + 0.50987 Glycine + 0.00309647 Zn2+ + 0.427934 L-Alanine + 0.135407 GTP + 0.285438 L-Lysine + 0.200831 L-Aspartate + 0.00309647 GSH + 0.00309647 Sulfate + 0.246697 L-Arginine + 0.0841036 CTP + 0.219088 L-Glutamine + 0.179456 L-Serine + 0.00309647 TPP + 0.00309647 Cu2+ + 0.127801 L-Methionine + 0.0908319 UTP + 0.00309647 Ca2+ + 0.0472019 L-Tryptophan + 0.154519 L-Phenylalanine + 0.120677 L-Tyrosine + 0.0761465 L-Cysteine + 0.00309647 Tetrahydrofolate + 0.00309647 Cl- + 0.375389 L-Leucine + 0.0196116 dATP + 0.00309647 Putrescine + 0.0792636 L-Histidine + 0.184355 L-Proline + 0.200831 L-Asparagine + 0.00309647 Co2+ + 0.352233 L-Valine + 0.211073 L-Threonine + 0.00309647 Calomide + 0.00309647 10-Formyltetrahydrofolate + 0.00309647 K+ + 0.00309647 Riboflavin + 0.0124335 dGTP + 0.00309647 Mg + 0.00309647 Spermidine + 0.241799 L-Isoleucine + 0.00309647 5-Methyltetrahydrofolate + 0.0124335 dCTP + 0.0196116 TTP + 0.00309647 Siroheme + 0.0250106 Bactoprenyl diphosphate + 0.00309647 Fe2+ + 0.00309647 fe3 + 0.00309647 ACP + 0.00309647 2-Demethylmenaquinone 8 + 0.0250106 core oligosaccharide lipid A + 0.00309647 Menaquinone 8 + 0.010648 phosphatidylethanolamine dioctadecanoyl + 0.010648 Phosphatidylglycerol dioctadecanoyl + 0.00309647 Ubiquinone-8 + 0.0250106 Peptidoglycan polymer (n subunits) + 0.010648 Diisoheptadecanoylphosphatidylethanolamine + 0.010648 Dianteisoheptadecanoylphosphatidylethanolamine + 0.010648 Diisoheptadecanoylphosphatidylglycerol + 0.010648 Dianteisoheptadecanoylphosphatidylglycerol + 0.010648 Stearoylcardiolipin (B. subtilis) + 0.010648 Isoheptadecanoylcardiolipin (B. subtilis) + 0.010648 Anteisoheptadecanoylcardiolipin (B. subtilis) + Protein biosynthesis + DNA replication + RNA transcription => 40 ADP + 39.9969 Phosphate + 0.484608 PPi + 40 H+ + 0.00309647 Dimethylbenzimidazole + 0.00309647 Cobinamide + Biomass + 0.00309647 apo-ACP + 0.0250106 Peptidoglycan polymer (n-1 subunits)